Tyrosine, Tryptophan, and Phenylalanine Metabolism in an organism or community that the file does not name
Subsystem of E. coli iJR904 (bioasp/meneco-pp), a genome-scale metabolic model of an organism or community that the file does not name. It holds 16 reactions.
The model file names no subsystems; reactions are grouped by the subsystem or pathway that their identifiers have in BiGG, VMH, KEGG or MetaCyc, so a group may be only a fragment of its pathway.

1. Acetyl-CoA:anthranilate acetyltransferase
   Acetyl-CoA + Anthranilate → N-Acetylanthranilate + CoA  (cytosol)

2. Anthranilate phosphoribosyltransferase, EC 2.4.2.18
   Anthranilate + 5-Phospho-alpha-D-ribose 1-diphosphate → N-(5-Phospho-D-ribosyl)anthranilate + Diphosphate  (cytosol)

3. 3-deoxy-D-arabino-heptulosonate 7-phosphate synthetase, EC 2.5.1.54
   D-Erythrose 4-phosphate + H2O + Phosphoenolpyruvate → Phosphate + 2-Dehydro-3-deoxy-D-arabino-heptonate 7-phosphate  (cytosol)

4. 3-dehydroquinate synthase, EC 4.2.3.4
   2-Dehydro-3-deoxy-D-arabino-heptonate 7-phosphate → Phosphate + 3-Dehydroquinate  (cytosol)

5. 3-dehydroquinate dehydratase, irreversible, EC 4.2.1.10
   3-Dehydroquinate → H2O + 3-Dehydroshikimate  (cytosol)

6. Shikimate dehydrogenase, EC 1.1.1.25, 1.1.1.282
   3-Dehydroshikimate + H+ + NADPH ⇌ Shikimate + NADP+  (cytosol)

7. Indole-3-glycerol-phosphate synthase, EC 4.1.1.48
   1-(2-Carboxyphenylamino)-1-deoxy-D-ribulose 5-phosphate + H+ → CO2 + C'-(3-Indolyl)-glycerol 3-phosphate + H2O  (cytosol)

8. Tryptophan synthase (indoleglycerol phosphate), EC 4.2.1.20
   C'-(3-Indolyl)-glycerol 3-phosphate + ser-L → trp-L + H2O + Glyceraldehyde 3-phosphate  (cytosol)

9. Tryptophanase (L-tryptophan), EC 4.1.99.1
   H2O + trp-L ⇌ Pyruvate + Indole + Ammonium  (cytosol)

10. Phenylalanine transaminase, EC 2.6.1.1, 2.6.1.5, 2.6.1.57
   2-Oxoglutarate + phe-L ⇌ glu-L + Phenylpyruvate  (cytosol)

11. Tyrosine transaminase, EC 2.6.1.1, 2.6.1.5, 2.6.1.57
   2-Oxoglutarate + tyr-L ⇌ glu-L + 3-(4-Hydroxyphenyl)pyruvate  (cytosol)

12. 3-phosphoshikimate 1-carboxyvinyltransferase, EC 2.5.1.19
   Phosphoenolpyruvate + Shikimate 5-phosphate ⇌ Phosphate + 5-O-(1-Carboxyvinyl)-3-phosphoshikimate  (cytosol)

13. Chorismate synthase, EC 4.2.3.5
   5-O-(1-Carboxyvinyl)-3-phosphoshikimate → Phosphate + Chorismate  (cytosol)

14. Chorismate mutase, EC 5.4.99.5
   Chorismate → Prephenate  (cytosol)

15. Prephenate dehydrogenase, EC 1.3.1.12
   NAD+ + Prephenate → CO2 + NADH + 3-(4-Hydroxyphenyl)pyruvate  (cytosol)

16. Prephenate dehydratase, EC 4.2.1.51, 4.2.1.91
   H+ + Prephenate → CO2 + Phenylpyruvate + H2O  (cytosol)